Tryptophan metabolism in Lacticaseibacillus paracasei subsp. tolerans Lpl7
Subsystem of Lactobacillus paracasei subsp. tolerans Lpl7 (Tjmoutinho/Lactobacillus), a genome-scale metabolic model of Lacticaseibacillus paracasei subsp. tolerans Lpl7. It holds 3 reactions and 2 genes.
The model file names no subsystems; reactions are grouped by the subsystem or pathway that their identifiers have in BiGG, VMH, KEGG or MetaCyc, so a group may be only a fragment of its pathway.

- H2O + NADP + 5-(2'-Formylethyl)-4,6-dihydroxypicolinate <-> NADPH + 2 H+ + 5-(2'-Carboxyethyl)-4,6-dihydroxypicolinate in the cytosol. rxn03366 (EC 1.2.1.-), encoded by 1256230_._3_._peg_._2032.
- H2O + NAD + 5-(2'-Formylethyl)-4,6-dihydroxypicolinate <-> NADH + 2 H+ + 5-(2'-Carboxyethyl)-4,6-dihydroxypicolinate in the cytosol. rxn03365 (EC 1.2.1.-), encoded by 1256230_._3_._peg_._2032.
- NAD + CoA + H+ + 2-Oxoadipate <-> NADH + CO2 + Glutaryl-CoA in the cytosol. 2-oxoadipate dehydrogenase complex (EC 1.2.4.2, 1.8.1.4, 2.3.1.61), encoded by 1256230_._3_._peg_._1637.